mut-ms (babakml/FBA_perturbation): Nucleotide Metabolism
Organism: an organism or community that the file does not name
3 reactions and 5 genes.
The model file names no subsystems; reactions are grouped by the subsystem or pathway that their identifiers have in BiGG, VMH, KEGG or MetaCyc, so a group may be only a fragment of its pathway.

1. dihydoorotic acid dehydrogenase (NAD) (DHORD6), EC 1.3.1.14
   Nicotinamide adenine dinucleotide + dhor_S <=> Orotate + H+ + Nicotinamide adenine dinucleotide - reduced  (cytosol)
   Genes: (EF0285 and EF2561) or (EF1714 and EF1715)

2. CTP synthase (NH3) (CTPS1_n1), EC 6.3.4.2
   Ammonium + UTP + ATP => Phosphate + CTP + ADP + 2 H+  (cytosol)
   Genes: unknown gene

3. adenylate kinase (Inorganic triphosphate) (ADK2), EC 2.7.4.3
   Inorganic triphosphate + AMP <=> Diphosphate + ADP  (cytosol)
   Genes: EF0228